KBase model GCF_000011325.1: Glycerolipid metabolism
Organism: Corynebacterium glutamicum ATCC 13032
3 reactions and 6 genes.
The model file names no subsystems; reactions are grouped by the subsystem or pathway that their identifiers have in BiGG, VMH, KEGG or MetaCyc, so a group may be only a fragment of its pathway.

1. ATP:glycerol 3-phosphotransferase (rxn00615_c0), EC 2.7.1.30
   ATP + Glycerol ⇌ ADP + H+ + Glycerol-3-phosphate  (cytosol)
   Genes: glpK
   KEGG R00847

2. Glycerol:NAD+ oxidoreductase (rxn00763_c0), EC 1.1.1.-, 1.1.1.1, 1.1.1.21
   NAD + Glycerol ⇌ NADH + H+ + D-Glyceraldehyde  (cytosol)
   Genes: adhP and fudC and CGL_RS01170
   KEGG R01036

3. D-Glyceraldehyde:NAD+ oxidoreductase (rxn01286_c0), EC 1.2.1.3
   H2O + NAD + D-Glyceraldehyde → NADH + 2 H+ + Glycerate  (cytosol)
   Genes: CGL_RS13310 and exaC
   KEGG R01752